Pathway: Sulfur relay system - Variovorax sp. 38R
KEGG pathway vav04122
Organism: Variovorax sp. 38R (Prokaryotes > Bacteria > Betaproteobacteria > Variovorax)
Derived from the reference map by orthology, which does not show that the pathway is active here.
Only part of this genome's gene assignments is listed here.
Class: Genetic Information Processing > Folding, sorting and degradation

Ubiquitin and ubiquitin-like proteins (Ubls) are signalling messengers that control many cellular functions, such as cell proliferation, apoptosis, and DNA repair. It is suggested that Ub-protein modification evolved from prokaryotic sulfurtransfer systems. Molybdenum cofactor (Moco) and thiamin are sulfur-containing cofactors whose biosynthesis includes a key sulfur transfer step that uses unique sulfur carrier proteins, MoaD and ThiS. Ubiquitin, MoaD, and ThiS are all structurally related proteins whose C-termini are activated through adenylation by homologous E1-like enzymes. s2T biosynthesis may share similar chemistry with Moco and thiamin synthesis. In Saccharomyces cerevisiae, Urm1 and Uba4 function as part of a ubl protein conjugation system, though they have sequence homology to bacterial sulfur-transfer enzymes and the ability to function in sulfur transfer.

Genes
- mnmA (IG196_00975): tRNA-uridine 2-sulfurtransferase [K00566; EC 2.8.1.13]
- thiS (IG196_16045): sulfur carrier protein [K03154]
- moaC (IG196_30070): cyclic pyranopterin monophosphate synthase [K03637; EC 4.6.1.17]
- moaA (IG196_16435): GTP 3',8-cyclase [K03639; EC 4.1.99.22]
- mog (IG196_20230): molybdopterin adenylyltransferase [K03831; EC 2.7.7.75]
- moeB (IG196_23855): molybdopterin-synthase adenylyltransferase [K21029; EC 2.7.7.80]
